Gut microbiome atlas model msp_0625: Transport
Organism: Firmicutes bacterium CAG:646 (metagenomic species pangenome msp_0625)
160 reactions.
The model file names no subsystems; reactions are grouped by the subsystem or pathway that their identifiers have in BiGG, VMH, KEGG or MetaCyc, so a group may be only a fragment of its pathway.

reaction | equation | compartment | EC | gene rule | PMID
t_Cl | Cl- [boundary] <-> Cl- [cytosol] | several | - | - | -
t_Sulfate | Sulfate [boundary] <-> Sulfate [cytosol] | several | - | - | -
t_Cu2+ | Cu2+ [boundary] <-> Cu2+ [cytosol] | several | - | - | -
t_Mg | Mg [boundary] <-> Mg [cytosol] | several | - | - | -
t_Ca2+ | Ca2+ [boundary] <-> Ca2+ [cytosol] | several | - | - | -
t_NH3 | NH3 [boundary] <-> NH3 [cytosol] | several | - | - | -
t_H2O | H2O [boundary] <-> H2O [cytosol] | several | - | - | -
t_Biomass | Biomass [boundary] <-> Biomass [cytosol] | several | - | - | -
t_Butyrate | Butyrate [boundary] <-> Butyrate [cytosol] | several | - | - | -
t_D-Lactate | D-Lactate [boundary] <-> D-Lactate [cytosol] | several | - | - | -
t_Ethanol | Ethanol [boundary] <-> Ethanol [cytosol] | several | - | - | -
t_Formate | Formate [boundary] <-> Formate [cytosol] | several | - | - | -
t_H2 | H2 [boundary] <-> H2 [cytosol] | several | - | - | -
t_L-Lactate | L-Lactate [boundary] <-> L-Lactate [cytosol] | several | - | - | -
t_Nitrite | Nitrite [boundary] <-> Nitrite [cytosol] | several | - | - | -
t_Phosphate | Phosphate [boundary] <-> Phosphate [cytosol] | several | - | - | -
t_Propionate | Propionate [boundary] <-> Propionate [cytosol] | several | - | - | -
t_O2 | O2 [boundary] <-> O2 [cytosol] | several | - | - | -
t_D-Glucose | D-Glucose [boundary] <-> D-Glucose [cytosol] | several | - | - | -
t_CO2 | CO2 [boundary] <-> CO2 [cytosol] | several | - | - | -
t_Acetate | Acetate [boundary] <-> Acetate [cytosol] | several | - | - | -
t_Succinate | Succinate [boundary] <-> Succinate [cytosol] | several | - | - | -
t_H2S | H2S [boundary] <-> H2S [cytosol] | several | - | - | -
t_Fe2 | Fe2+ [boundary] <-> Fe2+ [cytosol] | several | - | - | -
t_fe3 | fe3 [boundary] <-> fe3 [cytosol] | several | - | - | -
t_Acetaldehyde | Acetaldehyde [boundary] <-> Acetaldehyde [cytosol] | several | - | - | -
t_Adenosine | Adenosine [boundary] <-> Adenosine [cytosol] | several | - | - | -
t_AMP | AMP [boundary] <-> AMP [cytosol] | several | - | - | -
t_Amylotriose | Amylotriose [boundary] <-> Amylotriose [cytosol] | several | - | - | -
t_BIOT | BIOT [boundary] <-> BIOT [cytosol] | several | - | - | -
t_Choline | Choline [boundary] <-> Choline [cytosol] | several | - | - | -
t_Cytidine | Cytidine [boundary] <-> Cytidine [cytosol] | several | - | - | -
t_Cytosine | Cytosine [boundary] <-> Cytosine [cytosol] | several | - | - | -
t_DAlanine | D-Alanine [boundary] <-> D-Alanine [cytosol] | several | - | - | -
t_Deoxyadenosine | Deoxyadenosine [boundary] <-> Deoxyadenosine [cytosol] | several | - | - | -
t_Deoxycytidine | Deoxycytidine [boundary] <-> Deoxycytidine [cytosol] | several | - | - | -
t_Deoxyguanosine | Deoxyguanosine [boundary] <-> Deoxyguanosine [cytosol] | several | - | - | -
t_Deoxyinosine | Deoxyinosine [boundary] <-> Deoxyinosine [cytosol] | several | - | - | -
t_Deoxyuridine | Deoxyuridine [boundary] <-> Deoxyuridine [cytosol] | several | - | - | -
t_DRibose | D-Ribose [boundary] <-> D-Ribose [cytosol] | several | - | - | -
t_Glycerol | Glycerol [boundary] <-> Glycerol [cytosol] | several | - | - | -
t_GSH | GSH [boundary] <-> GSH [cytosol] | several | - | - | -
t_Guanine | Guanine [boundary] <-> Guanine [cytosol] | several | - | - | -
t_H2S2O3 | H2S2O3 [boundary] <-> H2S2O3 [cytosol] | several | - | - | -
t_Heme | Heme [boundary] <-> Heme [cytosol] | several | - | - | -
t_Homocysteine | Homocysteine [boundary] <-> Homocysteine [cytosol] | several | - | - | -
t_HYXN | HYXN [boundary] <-> HYXN [cytosol] | several | - | - | -
t_Inosine | Inosine [boundary] <-> Inosine [cytosol] | several | - | - | -
t_LACT | LACT [boundary] <-> LACT [cytosol] | several | - | - | -
t_LAlanine | L-Alanine [boundary] <-> L-Alanine [cytosol] | several | - | - | -
t_LArabinose | L-Arabinose [boundary] <-> L-Arabinose [cytosol] | several | - | - | -
t_LArginine | L-Arginine [boundary] <-> L-Arginine [cytosol] | several | - | - | -
t_LAsparagine | L-Asparagine [boundary] <-> L-Asparagine [cytosol] | several | - | - | -
t_LAspartate | L-Aspartate [boundary] <-> L-Aspartate [cytosol] | several | - | - | -
t_LCysteine | L-Cysteine [boundary] <-> L-Cysteine [cytosol] | several | - | - | -
t_LGlutamate | L-Glutamate [boundary] <-> L-Glutamate [cytosol] | several | - | - | -
t_LGlutamine | L-Glutamine [boundary] <-> L-Glutamine [cytosol] | several | - | - | -
t_LHistidine | L-Histidine [boundary] <-> L-Histidine [cytosol] | several | - | - | -
t_LInositol | L-Inositol [boundary] <-> L-Inositol [cytosol] | several | - | - | -
t_LIsoleucine | L-Isoleucine [boundary] <-> L-Isoleucine [cytosol] | several | - | - | -
t_LLeucine | L-Leucine [boundary] <-> L-Leucine [cytosol] | several | - | - | -
t_LLysine | L-Lysine [boundary] <-> L-Lysine [cytosol] | several | - | - | -
t_LMethionine | L-Methionine [boundary] <-> L-Methionine [cytosol] | several | - | - | -
t_LPhenylalanine | L-Phenylalanine [boundary] <-> L-Phenylalanine [cytosol] | several | - | - | -
t_LThreonine | L-Threonine [boundary] <-> L-Threonine [cytosol] | several | - | - | -
t_LTryptophan | L-Tryptophan [boundary] <-> L-Tryptophan [cytosol] | several | - | - | -
t_LTyrosine | L-Tyrosine [boundary] <-> L-Tyrosine [cytosol] | several | - | - | -
t_LValine | L-Valine [boundary] <-> L-Valine [cytosol] | several | - | - | -
t_Maltose | Maltose [boundary] <-> Maltose [cytosol] | several | - | - | -
t_Niacin | Niacin [boundary] <-> Niacin [cytosol] | several | - | - | -
t_Ornithine | Ornithine [boundary] <-> Ornithine [cytosol] | several | - | - | -
t_PPi | PPi [boundary] <-> PPi [cytosol] | several | - | - | -
t_Pyridoxol | Pyridoxol [boundary] <-> Pyridoxol [cytosol] | several | - | - | -
t_XAN | XAN [boundary] <-> XAN [cytosol] | several | - | - | -
t_1,3Propanediol | 1,3-Propanediol [boundary] <-> 1,3-Propanediol [cytosol] | several | - | - | -
t_5Deoxyadenosine | 5'-Deoxyadenosine [boundary] <-> 5'-Deoxyadenosine [cytosol] | several | - | - | -
t_Acetoacetate | Acetoacetate [boundary] <-> Acetoacetate [cytosol] | several | - | - | -
t_BET | BET [boundary] <-> BET [cytosol] | several | - | - | -
t_Calomide | Calomide [boundary] <-> Calomide [cytosol] | several | - | - | -
t_Cbl | Cbl [boundary] <-> Cbl [cytosol] | several | - | - | -
t_Citrate | Citrate [boundary] <-> Citrate [cytosol] | several | - | - | -
t_CysGly | Cys-Gly [boundary] <-> Cys-Gly [cytosol] | several | - | - | -
t_Glycine | Glycine [boundary] <-> Glycine [cytosol] | several | - | - | -
t_Glycolaldehyde | Glycolaldehyde [boundary] <-> Glycolaldehyde [cytosol] | several | - | - | -
t_LProline | L-Proline [boundary] <-> L-Proline [cytosol] | several | - | - | -
t_Maltohexaose | Maltohexaose [boundary] <-> Maltohexaose [cytosol] | several | - | - | -
t_Methanol | Methanol [boundary] <-> Methanol [cytosol] | several | - | - | -
t_NAcetylDglucosamine | N-Acetyl-D-glucosamine [boundary] <-> N-Acetyl-D-glucosamine [cytosol] | several | - | - | -
t_PM | PM [boundary] <-> PM [cytosol] | several | - | - | -
t_Putrescine | Putrescine [boundary] <-> Putrescine [cytosol] | several | - | - | -
t_Pyridoxal | Pyridoxal [boundary] <-> Pyridoxal [cytosol] | several | - | - | -
t_Riboflavin | Riboflavin [boundary] <-> Riboflavin [cytosol] | several | - | - | -
t_Sorbitol | Sorbitol [boundary] <-> Sorbitol [cytosol] | several | - | - | -
t_Spermidine | Spermidine [boundary] <-> Spermidine [cytosol] | several | - | - | -
t_Sucrose | Sucrose [boundary] <-> Sucrose [cytosol] | several | - | - | -
t_Taurine | Taurine [boundary] <-> Taurine [cytosol] | several | - | - | -
t_Thiamin | Thiamin [boundary] <-> Thiamin [cytosol] | several | - | - | -
t_Thyminose | Thyminose [boundary] <-> Thyminose [cytosol] | several | - | - | -
t_Uracil | Uracil [boundary] <-> Uracil [cytosol] | several | - | - | -
t_Uridine | Uridine [boundary] <-> Uridine [cytosol] | several | - | - | -
t_Mn2+ | Mn2+ [boundary] <-> Mn2+ [cytosol] | several | - | - | -
t_Formaldehyde | Formaldehyde [boundary] <-> Formaldehyde [cytosol] | several | - | - | -
t_Fumarate | Fumarate [boundary] <-> Fumarate [cytosol] | several | - | - | -
t_Oxidized glutathione | Oxidized glutathione [boundary] <-> Oxidized glutathione [cytosol] | several | - | - | -
t_Adenine | Adenine [boundary] <-> Adenine [cytosol] | several | - | - | -
t_Nicotinamide | Nicotinamide [boundary] <-> Nicotinamide [cytosol] | several | - | - | -
t_4-Hydroxybenzoate | 4-Hydroxybenzoate [boundary] <-> 4-Hydroxybenzoate [cytosol] | several | - | - | -
t_Co2+ | Co2+ [boundary] <-> Co2+ [cytosol] | several | - | - | -
t_D-Arabinose | D-Arabinose [boundary] <-> D-Arabinose [cytosol] | several | - | - | -
t_D-Glutamate | D-Glutamate [boundary] <-> D-Glutamate [cytosol] | several | - | - | -
t_Chorismate | Chorismate [boundary] <-> Chorismate [cytosol] | several | - | - | -
t_Folate | Folate [boundary] <-> Folate [cytosol] | several | - | - | -
t_Siroheme | Siroheme [boundary] <-> Siroheme [cytosol] | several | - | - | -
t_Selenate | Selenate [boundary] <-> Selenate [cytosol] | several | - | - | -
t_Menaquinone 7 | Menaquinone 7 [boundary] <-> Menaquinone 7 [cytosol] | several | - | - | -
NADH dehydrogenase (menaquinone-7 & 4 protons) | NADH [cytosol] + 5 H+ [cytosol] + Menaquinone 7 [cytosol] -> NAD [cytosol] + mql7 [cytosol] + 4 H+ [extracellularC] | several | 1.6.5.3 | - | -
NADH dehydrogenase (Menaquinone 7 & 2 protons) | NADH [cytosol] + 3 H+ [cytosol] + Menaquinone 7 [cytosol] -> NAD [cytosol] + mql7 [cytosol] + 2 H+ [extracellularC] | several | - | - | -
t_2-Demethylmenaquinone 8 | 2-Demethylmenaquinone 8 [boundary] <-> 2-Demethylmenaquinone 8 [cytosol] | several | - | - | -
NADH dehydrogenase (demethylmenaquinone-8 & 3 protons) (periplasm) | NADH [cytosol] + 2-Demethylmenaquinone 8 [cytosol] + H+ [extracellularC] -> NAD [cytosol] + 2-Demethylmenaquinol 8 [cytosol] | several | 1.6.5.3 | - | -
NADH dehydrogenase (demethylmenaquinone-8 & 2.8 protons) | NADH [cytosol] + 3.8 H+ [cytosol] + 2-Demethylmenaquinone 8 [cytosol] -> NAD [cytosol] + 2-Demethylmenaquinol 8 [cytosol] + 2.8 H+ [extracellularC] | several | 1.6.5.3 | - | -
t_Menaquinone 8 | Menaquinone 8 [boundary] <-> Menaquinone 8 [cytosol] | several | - | - | -
NADH dehydrogenase (menaquinone-8 & 3 protons) (periplasm) | NADH [cytosol] + 4 H+ [cytosol] + Menaquinone 8 [cytosol] -> NAD [cytosol] + Menaquinol 8 [cytosol] + 3 H+ [extracellularC] | several | 1.6.5.3 | - | -
NADH dehydrogenase (menaquinone-8 & 2 protons) | NADH [cytosol] + 3 H+ [cytosol] + Menaquinone 8 [cytosol] -> NAD [cytosol] + Menaquinol 8 [cytosol] + 2 H+ [extracellularC] | several | 1.6.5.3 | - | -
t_Ubiquinone-8 | Ubiquinone-8 [boundary] <-> Ubiquinone-8 [cytosol] | several | - | - | -
t_2-Oxobutyrate | 2-Oxobutyrate [boundary] <-> 2-Oxobutyrate [cytosol] | several | - | - | -
t_3MOP | 3MOP [boundary] <-> 3MOP [cytosol] | several | - | - | -
t_ABEE | ABEE [boundary] <-> ABEE [cytosol] | several | - | - | -
t_Neu5Ac | Neu5Ac [boundary] <-> Neu5Ac [cytosol] | several | - | - | -
t_Glycerol-3-phosphate | Glycerol-3-phosphate [boundary] <-> Glycerol-3-phosphate [cytosol] | several | - | - | -
t_H+ | H+ [boundary] <-> H+ [cytosol] | several | - | - | -
t_indol | indol [boundary] <-> indol [cytosol] | several | - | - | -
t_Nicotinamide ribonucleotide | Nicotinamide ribonucleotide [boundary] <-> Nicotinamide ribonucleotide [cytosol] | several | - | - | -
t_PAN | PAN [boundary] <-> PAN [cytosol] | several | - | - | -
t_Pyridoxal phosphate | Pyridoxal phosphate [boundary] <-> Pyridoxal phosphate [cytosol] | several | - | - | -
t_Zn2+ | Zn2+ [boundary] <-> Zn2+ [cytosol] | several | - | - | -
t_1,2-Diacyl-sn-glycerol dioctadecanoyl | 1,2-Diacyl-sn-glycerol dioctadecanoyl [boundary] <-> 1,2-Diacyl-sn-glycerol dioctadecanoyl [cytosol] | several | - | - | -
t_meso-2,6-Diaminopimelate | meso-2,6-Diaminopimelate [boundary] <-> meso-2,6-Diaminopimelate [cytosol] | several | - | - | -
t_L-Serine | L-Serine [boundary] <-> L-Serine [cytosol] | several | - | - | -
t_D-Fructose | D-Fructose [boundary] <-> D-Fructose [cytosol] | several | - | - | -
t_D-Mannose | D-Mannose [boundary] <-> D-Mannose [cytosol] | several | - | - | -
t_L-Rhamnose | L-Rhamnose [boundary] <-> L-Rhamnose [cytosol] | several | - | - | -
t_beta D-Galactose | beta D-Galactose [boundary] <-> beta D-Galactose [cytosol] | several | - | - | -
t_L-Fucose | L-Fucose [boundary] <-> L-Fucose [cytosol] | several | - | - | -
t_Arabinan | Arabinan [boundary] <-> Arabinan [cytosol] | several | - | - | -
t_Starch | Starch [boundary] <-> Starch [cytosol] | several | - | - | -
t_octanoate | octanoate [boundary] <-> octanoate [cytosol] | several | - | - | -
t_Melibiose | Melibiose [boundary] <-> Melibiose [cytosol] | several | - | - | -
t_Linolenate | Linolenate [boundary] <-> Linolenate [cytosol] | several | - | - | -
t_Amylose | Amylose [boundary] <-> Amylose [cytosol] | several | - | - | -
t_Linoleate | Linoleate [boundary] <-> Linoleate [cytosol] | several | - | - | -
t_Raffinose_Melitose | Melitose [boundary] <-> Melitose [cytosol] | several | - | - | -
t_Isovaleric_acid | Isovaleric acid [boundary] <-> Isovaleric acid [cytosol] | several | - | - | -
t_H2O2 | H2O2 [boundary] <-> H2O2 [cytosol] | several | - | - | -
t_Nitric_oxide | NO [boundary] <-> NO [cytosol] | several | - | - | -
NADH dehydrogenase (ubiquinone-8 & 3 protons) (periplasm) | NADH [cytosol] + 4 H+ [cytosol] + Ubiquinone-8 [cytosol] -> NAD [cytosol] + Ubiquinol-8 [cytosol] + 3 H+ [extracellularC] | several | 1.6.5.3 | - | -
NADH:ubiquinone oxidoreductase | QH2 [cytosol] -> Q [cytosol] + 2 H+ [extracellularC] | several | 1.6.5.3, 1.6.99.3 | - | -
NADH dehydrogenase (ubiquinone-8 & 4 protons) | NADH [cytosol] + 5 H+ [cytosol] + Ubiquinone-8 [cytosol] -> NAD [cytosol] + Ubiquinol-8 [cytosol] + 4 H+ [extracellularC] | several | 1.6.5.3 | - | -
NADH dehydrogenase (methylmenaquinone-7 & 4 protons) | NADH [cytosol] + 5 H+ [cytosol] + methylmenaquinone 7 [cytosol] -> NAD [cytosol] + methymenaquinol 7 [cytosol] + 4 H+ [extracellularC] | several | 1.6.5.3 | - | -
NADH dehydrogenase (ubiquinone-8 & 3.5 protons) | NADH [cytosol] + 4.5 H+ [cytosol] + Ubiquinone-8 [cytosol] -> NAD [cytosol] + Ubiquinol-8 [cytosol] + 3.5 H+ [extracellularC] | several | 1.6.5.3 | - | -
t_Sulfite | Sulfite [boundary] <-> Sulfite [cytosol] | several | - | - | -